Aromatic Compound degradation in an organism or community that the file does not name
Subsystem of SRR9220198.asm1 (Gibbons-Lab/2021_microbiome_course_data), a genome-scale metabolic model of an organism or community that the file does not name. It holds 5 reactions and 3 genes.
The model file names no subsystems; reactions are grouped by the subsystem or pathway that their identifiers have in BiGG, VMH, KEGG or MetaCyc, so a group may be only a fragment of its pathway.

reaction | equation | compartment | EC | gene rule | PMID
BZALDH: Benzyl alcohol dehydrogenase | Benzyl alcohol + Nicotinamide adenine dinucleotide ⇌ Benzaldehyde + H+ + Nicotinamide adenine dinucleotide - reduced | cytosol | 1.1.1.1, 1.1.1.21, 1.1.1.90 | k141_23_122 | -
BZDH: Benzaldehyde dehydrogenase | Benzaldehyde + H2O + Nicotinamide adenine dinucleotide ⇌ Benzoate + 2 H+ + Nicotinamide adenine dinucleotide - reduced | cytosol | 1.2.1.28, 1.2.1.29 | - | -
SUCBZT1: Succinyl:benzoate CoA transferase | Benzoate + 4 H+ + Succinyl-CoA ⇌ Benzoyl-CoA + Succinate | cytosol | - | - | -
BSCT: Benzoylsuccinyl-CoA thiolase | Coenzyme A + 4 H+ + O-Succinylbenzoyl-CoA ⇌ Benzoyl-CoA + Succinyl-CoA | cytosol | - | - | -
HMPSCD: 2-[hydroxy(phenyl)methyl]-succinyl-CoA dehydrogenase | (Hydroxymethylphenyl)succinyl-CoA + Nicotinamide adenine dinucleotide ⇌ H+ + Nicotinamide adenine dinucleotide - reduced + O-Succinylbenzoyl-CoA | cytosol | - | k141_2_181 and k141_2_484 | -